Gut microbiome atlas model msp_0475: Nicotinate and nicotinamide metabolism
Organism: Prevotella sp. CAG:891 (metagenomic species pangenome msp_0475)
15 reactions.
The model file names no subsystems; reactions are grouped by the subsystem or pathway that their identifiers have in BiGG, VMH, KEGG or MetaCyc, so a group may be only a fragment of its pathway.

1. NAD+ phosphohydrolase, EC 3.6.1.22, 3.6.1.9
   H2O + NAD -> AMP + Nicotinamide ribonucleotide  (cytosol)

2. ATP:nicotinamide-nucleotide adenylyltransferase, EC 2.7.7.1, 2.7.7.18
   ATP + Nicotinamide ribonucleotide <-> NAD + PPi  (cytosol)

3. Nicotinamide-D-ribonucleotide amidohydrolase, EC 3.5.1.42
   H2O + Nicotinamide ribonucleotide -> NH3 + Nicotinate ribonucleotide  (cytosol)

4. ATP:nicotinamide-nucleotide adenylyltransferase, EC 2.7.7.1, 2.7.7.18
   ATP + Nicotinate ribonucleotide <-> PPi + Deamido-NAD  (cytosol)

5. Deamido-NAD+:L-glutamine amido-ligase (AMP-forming), EC 6.3.5.1
   H2O + ATP + L-Glutamine + Deamido-NAD -> NAD + PPi + AMP + L-Glutamate  (cytosol)

6. Deamino-NAD+ nucleotidohydrolase, EC 3.6.1.9, 3.6.1.22
   H2O + Deamido-NAD -> AMP + Nicotinate ribonucleotide  (cytosol)

7. Nicotinate D-ribonucleotide phosphohydrolase, EC 3.1.3.5
   H2O + Nicotinate ribonucleotide -> Phosphate + H+ + Nicotinate D-ribonucleoside  (cytosol)

8. Nicotinate D-ribonucleoside:orthophosphate ribosyltransferase, EC 2.4.2.1
   Phosphate + Nicotinate D-ribonucleoside <-> Niacin + Ribose 1-phosphate  (cytosol)

9. N-Ribosylnicotinamide:orthophosphate ribosyltransferase, EC 2.4.2.1
   Phosphate + N-Ribosylnicotinamide <-> Nicotinamide + Ribose 1-phosphate  (cytosol)

10. Nicotinamide amidohydrolase, EC 3.5.1.19
   H2O + Nicotinamide -> NH3 + Niacin  (cytosol)

11. Nicotinate-nucleotide:pyrophosphate phosphoribosyltransferase, EC 2.4.2.19
   CO2 + PPi + Nicotinate ribonucleotide <-> 2 H+ + PRPP + Quinolinate  (cytosol)

12. Nicotinamide ribonucleotide phosphohydrolase, EC 3.1.3.5
   H2O + Nicotinamide ribonucleotide -> Phosphate + H+ + N-Ribosylnicotinamide  (cytosol)

13. ATP:NAD+ 2'-phosphotransferase, EC 2.7.1.23
   ATP + NAD -> NADP + ADP  (cytosol)

14. L-aspartate oxidase, EC 1.4.3.16
   O2 + L-Aspartate -> H2O2 + H+ + Iminoaspartate  (cytosol)

15. quinolinate synthase, EC 2.5.1.72
   Glycerone-phosphate + Iminoaspartate -> 2 H2O + Phosphate + H+ + Quinolinate  (cytosol)